Vitamin B12 metabolism in Staphylococcus epidermidis NIHLM040
Subsystem of AGORA2 Staphylococcus epidermidis NIHLM040, a genome-scale metabolic model of Staphylococcus epidermidis NIHLM040, version 2.01. It holds 11 reactions and 6 genes.

- ATP + Cobinamide + H+ <-> Adenosyl cobinamide + triphosphate(5-) in the cytosol. Cobinamide adenyltransferase (EC 2.5.1.17), no gene assigned.
- Adenosyl cobinamide + ATP -> Adenosyl cobinamide phosphate + ADP + H+ in the cytosol. Adenosyl cobinamide kinase (EC 2.7.1.156), encoded by HMPREF9986_RS00460 or WP_002498848.1.
- Adenosyl cobinamide phosphate + GTP + H+ -> Adenosine-GDP-cobinamide + Diphosphate in the cytosol. Adenosyl cobinamide phosphate guanyltransferase (EC 2.7.1.156), no gene assigned.
- Adenosine-GDP-cobinamide + N1-(alpha-D-ribosyl)-5,6-dimethylbenzimidazole -> Adenosylcobalamin + GMP + H+ in the cytosol. Adenosylcobalamin 5-phosphate synthase (EC 3.1.3.73), no gene assigned.
- Adenosyl cobinamide + GTP -> Adenosyl cobinamide phosphate + GDP + H+ in the cytosol. Adenosyl cobinamide kinase (GTP) (EC 2.7.1.156), encoded by WP_002498848.1 or HMPREF9986_RS00460.
- 2 S-Adenosyl-L-methionine + Coproporphyrinogen III -> 2 CO2 + 2 5-Deoxyadenosine + 2 L-methionine + Protoporphyrinogen IX in the cytosol. Oxygen Independent coproporphyrinogen-III oxidase (EC 1.3.99.22), no gene assigned.
- N1-(5-Phospho-alpha-D-ribosyl)-5,6-dimethylbenzimidazole + H2O -> phosphate + N1-(alpha-D-ribosyl)-5,6-dimethylbenzimidazole in the cytosol. alpha-ribazole 5-phosphate phosphatase (EC 3.1.3.-), no gene assigned.
- S-Adenosyl-L-methionine + Uroporphyrinogen III <-> S-Adenosyl-L-homocysteine + H+ + Precorrin 1 in the cytosol. S adenosyl L methionine uroporphyrinogen III C methyltransferase, encoded by HMPREF9986_RS04050.
- S-Adenosyl-L-methionine + Precorrin 1 <-> S-Adenosyl-L-homocysteine + dihydrosirohydrochlorin in the cytosol. S adenosyl L methionine precorrin 1 C methyltransferase, encoded by HMPREF9986_RS04050.
- dihydrosirohydrochlorin + NAD+ -> H+ + NADH + sirohydrochlorin in the cytosol. sirohydrochlorin dehydrogenase (NAD) (EC 1.3.1.76, 2.1.1.107), encoded by 979208.3.1623_2.peg or 979208.3.73_1.peg or 979208.3.74_2.peg.
- Fe2+ + sirohydrochlorin -> 3 H+ + Siroheme in the cytosol. sirohydrochlorin ferrochelatase (EC 2.1.1.107, 1.3.1.76, 4.99.1.4), no gene assigned.

Genes: HMPREF9986_RS00460, WP_002498848.1, HMPREF9986_RS04050, 979208.3.1623_2.peg, 979208.3.73_1.peg, 979208.3.74_2.peg